One subsystem of blankName (saracardoso/Metabolic_Models), a genome-scale metabolic model of Homo sapiens: 169 reactions and 205 genes (part 2 of 2).

85. MAR01160, EC 6.2.1.3
   5-oxo-12(R)-hydroxy-eicosa-(8E,10E,14Z)-trienoyl-CoA + AMP + PPi → 6,7-dihydro-5-oxo-LTB4 + ATP + CoA  (peroxisome)
   Genes: ACSL4 or ACSBG1 or ACSL3 or ACSBG2 or SLC27A2 or ACSL1 or ACSL6 or ACSL5 or MEIKIN
   Evidence: PMID 9784915 Closed in the default model.

86. MAR01161, EC 1.3.3.6
   5-oxo-12(R)-hydroxy-eicosa-(8E,10E,14Z)-trienoyl-CoA + O2 → 5-oxo-12(R)-hydroxy-eicosa-(2E,8E,10E,14Z)-tetraenoyl-CoA + H2O2  (mitochondria)
   Genes: ACOX3 or ACOX1
   Evidence: PMID 7649996

87. MAR01163, EC 4.2.1.17
   5-oxo-12(R)-hydroxy-eicosa-(2E,8E,10E,14Z)-tetraenoyl-CoA + H2O → 3(S),12(R)-dihydroxy-5-oxo-eicosa-(8E,10E,14Z)-trienoyl-CoA  (mitochondria)
   Genes: HADHA and EHHADH and ECHS1
   Evidence: PMID 7649996

88. MAR01165, EC 1.1.1.35, 1.1.1.211
   3(S),12(R)-dihydroxy-5-oxo-eicosa-(8E,10E,14Z)-trienoyl-CoA + NAD+ → 3,5-dioxo-12(R)-hydroxy-eicosa-(8E,10E,14Z)-trienoyl-CoA + H+ + NADH  (mitochondria)
   Genes: HSD17B10 and HADHA and HADH
   Evidence: PMID 7649996

89. MAR01167, EC 2.3.1.16, 1.1.1.211
   3,5-dioxo-12(R)-hydroxy-eicosa-(8E,10E,14Z)-trienoyl-CoA + CoA → 3-oxo-10(R)-hydroxy-octadeca-(6E,8E,12Z)-trienoyl-CoA + acetyl-CoA  (mitochondria)
   Genes: HADHA and HADHB and ACAA2
   Evidence: PMID 7649996

90. MAR01170, EC 3.1.2.2
   3-oxo-10(R)-hydroxy-octadeca-(6E,8E,12Z)-trienoyl-CoA + H2O → 3-oxo-10(R)-hydroxy-octadeca-(6E,8E,12Z)-trienoate + CoA + H+  (mitochondria)
   Genes: ACOT7 or ACOT2 or BAAT or ACOT4 or ACOT1 or ACOT6
   Evidence: PMID 11673457

91. MAR01162, EC 1.3.3.6
   5-oxo-12(R)-hydroxy-eicosa-(8E,10E,14Z)-trienoyl-CoA + O2 → 5-oxo-12(R)-hydroxy-eicosa-(2E,8E,10E,14Z)-tetraenoyl-CoA + H2O2  (peroxisome)
   Genes: ACOX3 or ACOX1
   Evidence: PMID 7649996

92. MAR01164, EC 4.2.1.17
   5-oxo-12(R)-hydroxy-eicosa-(2E,8E,10E,14Z)-tetraenoyl-CoA + H2O → 3(S),12(R)-dihydroxy-5-oxo-eicosa-(8E,10E,14Z)-trienoyl-CoA  (peroxisome)
   Genes: HADHA and EHHADH and ECI1 and ECI2
   Evidence: PMID 7649996

93. MAR01166, EC 1.1.1.35, 1.1.1.211
   3(S),12(R)-dihydroxy-5-oxo-eicosa-(8E,10E,14Z)-trienoyl-CoA + NAD+ → 3,5-dioxo-12(R)-hydroxy-eicosa-(8E,10E,14Z)-trienoyl-CoA + H+ + NADH  (peroxisome)
   Genes: ACAA1 and EHHADH and HSD17B4
   Evidence: PMID 7649996

94. MAR01168, EC 2.3.1.16
   3,5-dioxo-12(R)-hydroxy-eicosa-(8E,10E,14Z)-trienoyl-CoA + CoA → 3-oxo-10(R)-hydroxy-octadeca-(6E,8E,12Z)-trienoyl-CoA + acetyl-CoA  (peroxisome)
   Genes: ACAA1 and MYO5B
   Evidence: PMID 7649996

95. MAR01171, EC 3.1.2.2
   3-oxo-10(R)-hydroxy-octadeca-(6E,8E,12Z)-trienoyl-CoA + H2O → 3-oxo-10(R)-hydroxy-octadeca-(6E,8E,12Z)-trienoate + CoA + H+  (peroxisome)
   Genes: ACOT7 or ACOT2 or BAAT or ACOT4 or ACOT1 or ACOT6
   Evidence: PMID 11673457

96. MAR01186
   5-oxo-(6E)-12-epi-LTB4 ⇌ 5-oxo-12-HETE  (cytosol)
   Evidence: PMID 1326548, 7929234

97. MAR01190, EC 1.1.1.184
   5-oxo-(6E)-12-epi-LTB4 + H+ + NADPH ⇌ 6-trans-12-epi-LTB4 + NADP+  (cytosol)
   Genes: DHRS4 or CBR1 or CBR3
   Evidence: PMID 9694844

98. MAR01191, EC 1.1.1.184
   5-oxo-(6E)-12-epi-LTB4 + H+ + NADPH ⇌ 6-trans-12-epi-LTB4 + NADP+  (mitochondria)
   Genes: DHRS4 or CBR1 or CBR3
   Evidence: PMID 9694844

99. MAR01192, EC 1.1.1.184
   5-oxo-(6E)-12-epi-LTB4 + H+ + NADPH ⇌ 6-trans-12-epi-LTB4 + NADP+  (peroxisome)
   Genes: DHRS4 or CBR1 or CBR3
   Evidence: PMID 9694844

100. MAR01193, EC 1.14.14.1
   5-oxo-(6E)-12-epi-LTB4 + H+ + NADPH ⇌ 6,7-dihydro-5-oxo-12-epi-LTB4 + NADP+  (cytosol)
   Genes: CYP3A43 or CYP2D6 or CYP3A5 or CYP2C18 or CYP2E1 or CYP2J2 or CYP19A1 or CYP1B1 or CYP2C9 or CYP2C8 or CYP1A1 or CYP1A2 or CYP4B1 or CYP2U1 or CYP3A4 or CYP3A7 or CYP2C19 or CYP2S1 or CYP4F11 or CYP4Z1 or CYP4F12 or CYP4X1 or CYP4F8 or CYP2B6 or CYP2F1 or CYP2A13 or CYP2A7 or CYP2A6 or CYP3A7-CYP3A51P
   Evidence: PMID 9694844

101. MAR01197
   6,7-dihydro-12-epi-LTB4 + NADP+ ⇌ 6,7-dihydro-5-oxo-12-epi-LTB4 + H+ + NADPH  (cytosol)

102. MAR01200, EC 6.2.1.3
   5-oxo-12(S)-hydroxy-eicosa-(8E,10E,14Z)-trienoyl-CoA + AMP + PPi ⇌ 6,7-dihydro-5-oxo-12-epi-LTB4 + ATP + CoA  (cytosol)
   Genes: ACSL4 or ACSBG1 or ACSL3 or ACSBG2 or SLC27A2 or ACSL1 or ACSL6 or ACSL5 or MEIKIN
   Evidence: PMID 9784915

103. MAR01194, EC 1.14.14.1
   5-oxo-(6E)-12-epi-LTB4 + H+ + NADPH ⇌ 6,7-dihydro-5-oxo-12-epi-LTB4 + NADP+  (mitochondria)
   Genes: CYP3A43 or CYP2D6 or CYP3A5 or CYP2C18 or CYP2E1 or CYP2J2 or CYP19A1 or CYP1B1 or CYP2C9 or CYP2C8 or CYP1A1 or CYP1A2 or CYP4B1 or CYP2U1 or CYP3A4 or CYP3A7 or CYP2C19 or CYP2S1 or CYP4F11 or CYP4Z1 or CYP4F12 or CYP4X1 or CYP4F8 or CYP2B6 or CYP2F1 or CYP2A13 or CYP2A7 or CYP2A6 or CYP3A7-CYP3A51P
   Evidence: PMID 9694844

104. MAR01198
   6,7-dihydro-12-epi-LTB4 + NADP+ ⇌ 6,7-dihydro-5-oxo-12-epi-LTB4 + H+ + NADPH  (mitochondria)

105. MAR01201, EC 6.2.1.3
   5-oxo-12(S)-hydroxy-eicosa-(8E,10E,14Z)-trienoyl-CoA + AMP + PPi ⇌ 6,7-dihydro-5-oxo-12-epi-LTB4 + ATP + CoA  (mitochondria)
   Genes: ACSL4 or ACSBG1 or ACSL3 or ACSBG2 or SLC27A2 or ACSL1 or ACSL6 or ACSL5 or MEIKIN
   Evidence: PMID 9784915

106. MAR01195, EC 1.14.14.1
   5-oxo-(6E)-12-epi-LTB4 + H+ + NADPH ⇌ 6,7-dihydro-5-oxo-12-epi-LTB4 + NADP+  (endoplasmic reticulum)
   Genes: CYP3A43 or CYP2D6 or CYP3A5 or CYP2C18 or CYP2E1 or CYP2J2 or CYP19A1 or CYP1B1 or CYP2C9 or CYP2C8 or CYP1A1 or CYP1A2 or CYP4B1 or CYP2U1 or CYP3A4 or CYP3A7 or CYP2C19 or CYP2S1 or CYP4F11 or CYP4Z1 or CYP4F12 or CYP4X1 or CYP4F8 or CYP2B6 or CYP2F1 or CYP2A13 or CYP2A7 or CYP2A6 or CYP3A7-CYP3A51P
   Evidence: PMID 9694844

107. MAR01202, EC 6.2.1.3
   5-oxo-12(S)-hydroxy-eicosa-(8E,10E,14Z)-trienoyl-CoA + AMP + PPi ⇌ 6,7-dihydro-5-oxo-12-epi-LTB4 + ATP + CoA  (endoplasmic reticulum)
   Genes: ACSL4 or ACSBG1 or ACSL3 or ACSBG2 or SLC27A2 or ACSL1 or ACSL6 or ACSL5 or MEIKIN
   Evidence: PMID 9784915

108. MAR01196, EC 1.14.14.1
   5-oxo-(6E)-12-epi-LTB4 + H+ + NADPH ⇌ 6,7-dihydro-5-oxo-12-epi-LTB4 + NADP+  (peroxisome)
   Genes: CYP3A43 or CYP2D6 or CYP3A5 or CYP2C18 or CYP2E1 or CYP2J2 or CYP19A1 or CYP1B1 or CYP2C9 or CYP2C8 or CYP1A1 or CYP1A2 or CYP4B1 or CYP2U1 or CYP3A4 or CYP3A7 or CYP2C19 or CYP2S1 or CYP4F11 or CYP4Z1 or CYP4F12 or CYP4X1 or CYP4F8 or CYP2B6 or CYP2F1 or CYP2A13 or CYP2A7 or CYP2A6 or CYP3A7-CYP3A51P
   Evidence: PMID 9694844

109. MAR01199
   6,7-dihydro-12-epi-LTB4 + NADP+ ⇌ 6,7-dihydro-5-oxo-12-epi-LTB4 + H+ + NADPH  (peroxisome)

110. MAR01203, EC 6.2.1.3
   5-oxo-12(S)-hydroxy-eicosa-(8E,10E,14Z)-trienoyl-CoA + AMP + PPi ⇌ 6,7-dihydro-5-oxo-12-epi-LTB4 + ATP + CoA  (peroxisome)
   Genes: ACSL4 or ACSBG1 or ACSL3 or ACSBG2 or SLC27A2 or ACSL1 or ACSL6 or ACSL5 or MEIKIN
   Evidence: PMID 9784915

111. MAR01204, EC 1.3.3.6
   5-oxo-12(S)-hydroxy-eicosa-(8E,10E,14Z)-trienoyl-CoA + O2 → 5-oxo-12(S)-hydroxy-eicosa-(2E,8E,10E,14Z)-tetraenoyl-CoA + H2O2  (mitochondria)
   Genes: ACOX3 or ACOX1
   Evidence: PMID 7649996

112. MAR01206, EC 4.2.1.17
   5-oxo-12(S)-hydroxy-eicosa-(2E,8E,10E,14Z)-tetraenoyl-CoA + H2O → 3(S),12(S)-dihydroxy-5-oxo-eicosa-(8E,10E,14Z)-trienoyl-CoA  (mitochondria)
   Genes: HADHA and EHHADH and ECHS1
   Evidence: PMID 7649996

113. MAR01208, EC 1.1.1.35, 1.1.1.211
   3(S),12(S)-dihydroxy-5-oxo-eicosa-(8E,10E,14Z)-trienoyl-CoA + NAD+ → 3,5-dioxo-12(S)-hydroxy-eicosa-(8E,10E,14Z)-trienoyl-CoA + H+ + NADH  (mitochondria)
   Genes: HSD17B10 and HADHA and HADH
   Evidence: PMID 7649996

114. MAR01210, EC 2.3.1.16, 1.1.1.211
   3,5-dioxo-12(S)-hydroxy-eicosa-(8E,10E,14Z)-trienoyl-CoA + CoA → 3-oxo-10(S)-hydroxy-octadeca-(6E,8E,12Z)-trienoyl-CoA + acetyl-CoA  (mitochondria)
   Genes: HADHA and HADHB and ACAA2
   Evidence: PMID 7649996

115. MAR01212, EC 3.1.2.2
   3-oxo-10(S)-hydroxy-octadeca-(6E,8E,12Z)-trienoyl-CoA + H2O → 3-oxo-10(S)-hydroxy-octadeca-(6E,8E,12Z)-trienoate + CoA + H+  (mitochondria)
   Genes: ACOT7 or ACOT2 or BAAT or ACOT4 or ACOT1 or ACOT6
   Evidence: PMID 11673457

116. MAR01205, EC 1.3.3.6
   5-oxo-12(S)-hydroxy-eicosa-(8E,10E,14Z)-trienoyl-CoA + O2 → 5-oxo-12(S)-hydroxy-eicosa-(2E,8E,10E,14Z)-tetraenoyl-CoA + H2O2  (peroxisome)
   Genes: ACOX3 or ACOX1
   Evidence: PMID 7649996

117. MAR01207, EC 4.2.1.17
   5-oxo-12(S)-hydroxy-eicosa-(2E,8E,10E,14Z)-tetraenoyl-CoA + H2O → 3(S),12(S)-dihydroxy-5-oxo-eicosa-(8E,10E,14Z)-trienoyl-CoA  (peroxisome)
   Genes: HADHA and EHHADH and ECI1 and ECI2
   Evidence: PMID 7649996

118. MAR01209, EC 1.1.1.35, 1.1.1.211
   3(S),12(S)-dihydroxy-5-oxo-eicosa-(8E,10E,14Z)-trienoyl-CoA + NAD+ → 3,5-dioxo-12(S)-hydroxy-eicosa-(8E,10E,14Z)-trienoyl-CoA + H+ + NADH  (peroxisome)
   Genes: ACAA1 and EHHADH and HSD17B4
   Evidence: PMID 7649996

119. MAR01211, EC 2.3.1.16
   3,5-dioxo-12(S)-hydroxy-eicosa-(8E,10E,14Z)-trienoyl-CoA + CoA → 3-oxo-10(S)-hydroxy-octadeca-(6E,8E,12Z)-trienoyl-CoA + acetyl-CoA  (peroxisome)
   Genes: ACAA1 and MYO5B
   Evidence: PMID 7649996

120. MAR01213, EC 3.1.2.2
   3-oxo-10(S)-hydroxy-octadeca-(6E,8E,12Z)-trienoyl-CoA + H2O → 3-oxo-10(S)-hydroxy-octadeca-(6E,8E,12Z)-trienoate + CoA + H+  (peroxisome)
   Genes: ACOT7 or ACOT2 or BAAT or ACOT4 or ACOT1 or ACOT6
   Evidence: PMID 11673457

121. MAR01245, EC 1.1.1.184
   20-COOH-10,11-dihydro-LTB4 + NADP+ → 20-COOH-LTB4 + H+ + NADPH  (mitochondria)
   Genes: DHRS4 or CBR1 or CBR3
   Evidence: PMID 9862787, 8847485

122. MAR01133, EC 1.2.1.3
   20-COOH-LTB4 + 2 H+ + NADH → 20-oxo-LTB4 + H2O + NAD+  (mitochondria)
   Genes: ALDH3A2 or ALDH2 or ALDH1B1 or ALDH9A1 or ALDH7A1
   Evidence: PMID 9799565, 9862787, 11368003 Closed in the default model.

123. MAR01247
   20-COOH-LTB4 + CoA + FAD + H2O + NAD+ → 18-COOH-LTB4 + acetyl-CoA + FADH2 + H+ + NADH  (mitochondria)

124. MAR01249, EC 6.2.1.3
   20-COOH-LTB4 + ATP + CoA ⇌ 20-CoA-20-oxo-LTB4 + AMP + PPi  (mitochondria)
   Genes: ACSL4 or ACSBG1 or ACSL3 or ACSBG2 or SLC27A2 or ACSL1 or ACSL6 or ACSL5 or MEIKIN
   Evidence: PMID 9784915

125. MAR01253, EC 1.3.3.6
   20-CoA-20-oxo-LTB4 + O2 → (18E)-20-oxo-20-CoA-LTB4 + H2O2  (mitochondria)
   Genes: ACOX3 or ACOX1
   Evidence: PMID 12054595

126. MAR01255, EC 4.2.1.17
   (18E)-20-oxo-20-CoA-LTB4 + H2O → 20-CoA-20-oxo-18r-hydroxy-LTB4  (mitochondria)
   Genes: HADHA and EHHADH and ECHS1
   Evidence: PMID 12054595

127. MAR01257, EC 1.1.1.35, 1.1.1.211
   20-CoA-20-oxo-18r-hydroxy-LTB4 + NAD+ → 18,20-dioxo-20-CoA-LTB4 + H+ + NADH  (mitochondria)
   Genes: HSD17B10 and HADHA and HADH
   Evidence: PMID 12054595

128. MAR01259, EC 2.3.1.16, 1.1.1.211
   18,20-dioxo-20-CoA-LTB4 + CoA → 18-CoA-18-oxo-dinor-LTB4 + acetyl-CoA  (mitochondria)
   Genes: HADHA and HADHB and ACAA2
   Evidence: PMID 12054595

129. MAR01261, EC 3.1.2.2
   18-CoA-18-oxo-dinor-LTB4 + H2O → CoA + H+ + omega-carboxy-trinor-LTB4  (mitochondria)
   Genes: ACOT7 or ACOT2 or BAAT or ACOT4 or ACOT1 or ACOT6
   Evidence: PMID 11673457

130. MAR01246, EC 1.1.1.184
   20-COOH-10,11-dihydro-LTB4 + NADP+ → 20-COOH-LTB4 + H+ + NADPH  (peroxisome)
   Genes: DHRS4 or CBR1 or CBR3
   Evidence: PMID 9862787, 8847485

131. MAR01251, EC 6.2.1.3
   20-COOH-LTB4 + ATP + CoA ⇌ 20-CoA-20-oxo-LTB4 + AMP + PPi  (peroxisome)
   Genes: ACSL4 or ACSBG1 or ACSL3 or ACSBG2 or SLC27A2 or ACSL1 or ACSL6 or ACSL5 or MEIKIN
   Evidence: PMID 9784915

132. MAR01254, EC 1.3.3.6
   20-CoA-20-oxo-LTB4 + O2 → (18E)-20-oxo-20-CoA-LTB4 + H2O2  (peroxisome)
   Genes: ACOX3 or ACOX1
   Evidence: PMID 12054595

133. MAR01256, EC 4.2.1.17
   (18E)-20-oxo-20-CoA-LTB4 + H2O → 20-CoA-20-oxo-18r-hydroxy-LTB4  (peroxisome)
   Genes: HADHA and EHHADH and ECI1 and ECI2
   Evidence: PMID 12054595

134. MAR01258, EC 1.1.1.35, 1.1.1.211
   20-CoA-20-oxo-18r-hydroxy-LTB4 + NAD+ → 18,20-dioxo-20-CoA-LTB4 + H+ + NADH  (peroxisome)
   Genes: ACAA1 and EHHADH and HSD17B4
   Evidence: PMID 12054595

135. MAR01260, EC 2.3.1.16
   18,20-dioxo-20-CoA-LTB4 + CoA → 18-CoA-18-oxo-dinor-LTB4 + acetyl-CoA  (peroxisome)
   Genes: ACAA1 and MYO5B
   Evidence: PMID 12054595

136. MAR01262, EC 3.1.2.2
   18-CoA-18-oxo-dinor-LTB4 + H2O → CoA + H+ + omega-carboxy-trinor-LTB4  (peroxisome)
   Genes: ACOT7 or ACOT2 or BAAT or ACOT4 or ACOT1 or ACOT6
   Evidence: PMID 11673457

137. MAR01250, EC 6.2.1.3
   20-COOH-LTB4 + ATP + CoA → 20-CoA-20-oxo-LTB4 + AMP + PPi  (endoplasmic reticulum)
   Genes: ACSL4 or ACSBG1 or ACSL3 or ACSBG2 or SLC27A2 or ACSL1 or ACSL6 or ACSL5 or MEIKIN
   Evidence: PMID 9784915 Closed in the default model.

138. MAR01265, EC 6.2.1.3
   10,11-dihydro-LTB4-CoA + AMP + PPi → 10,11-dihydro-LTB4 + ATP + CoA  (endoplasmic reticulum)
   Genes: ACSL4 or ACSBG1 or ACSL3 or ACSBG2 or SLC27A2 or ACSL1 or ACSL6 or ACSL5 or MEIKIN
   Evidence: PMID 9784915 Closed in the default model.

139. MAR01235, EC 1.14.13.30
   10,11-dihydro-LTB4 + H+ + NADPH + O2 → 20-OH-10,11-dihydro-LTB4 + H2O + NADP+  (endoplasmic reticulum)
   Genes: CYP4F11 or CYP4F22 or CYP4F2 or CYP4F8 or CYP4F3
   Evidence: PMID 9862787, 8244977 Closed in the default model.

140. MAR01237, EC 1.14.13.30
   20-OH-10,11-dihydro-LTB4 + H+ + NADPH + O2 → 10,11-dihydro-20-dihydroxy-LTB4 + H2O + NADP+  (endoplasmic reticulum)
   Genes: CYP4F11 or CYP4F22 or CYP4F2 or CYP4F8 or CYP4F3
   Evidence: PMID 9862787, 8244977

141. MAR01239, EC 1.14.13.30
   10,11-dihydro-20-dihydroxy-LTB4 + H+ + NADPH + O2 → 10,11-dihydro-20-trihydroxy-LTB4 + H2O + NADP+  (endoplasmic reticulum)
   Genes: CYP4F11 or CYP4F22 or CYP4F2 or CYP4F8 or CYP4F3
   Evidence: PMID 9862787, 8244977

142. MAR01270, EC 1.3.3.6
   10,11-dihydro-LTB4-CoA + O2 → 5(S),12(R)-dihydroxy-eicosa-2,8-trans-6,14-cis-tetraenoyl-CoA + H2O2  (mitochondria)
   Genes: ACOX3 or ACOX1
   Evidence: PMID 11368003, 9862787

143. MAR01272, EC 4.2.1.17
   5(S),12(R)-dihydroxy-eicosa-2,8-trans-6,14-cis-tetraenoyl-CoA + H2O → 3(S),5(S),12(R)-trihydroxy-eicosa-8-trans-6,14-cis-trienoyl-CoA  (mitochondria)
   Genes: HADHA and EHHADH and ECHS1
   Evidence: PMID 11368003, 9862787

144. MAR01274, EC 1.1.1.35, 1.1.1.211
   3(S),5(S),12(R)-trihydroxy-eicosa-8-trans-6,14-cis-trienoyl-CoA + NAD+ → 3-oxo-5(S),12(R)-dihydroxy-eicosa-8-trans-6,14-cis-trienoyl-CoA + H+ + NADH  (mitochondria)
   Genes: HSD17B10 and HADHA and HADH
   Evidence: PMID 11368003, 9862787

145. MAR01276, EC 2.3.1.16, 1.1.1.211
   3-oxo-5(S),12(R)-dihydroxy-eicosa-8-trans-6,14-cis-trienoyl-CoA + CoA → 3(S),10(R)-OH-octadeca-6-trans-4,12-cis-trienoyl-CoA + acetyl-CoA  (mitochondria)
   Genes: HADHA and HADHB and ACAA2
   Evidence: PMID 9862787, 11368003

146. MAR01278, EC 3.1.2.2
   3(S),10(R)-OH-octadeca-6-trans-4,12-cis-trienoyl-CoA + H2O → 3(S),10(R)-OH-octadeca-6-trans-4,12-cis-trienoate + CoA + H+  (mitochondria)
   Genes: ACOT7 or ACOT2 or BAAT or ACOT4 or ACOT1 or ACOT6
   Evidence: PMID 11673457

147. MAR01271, EC 1.3.3.6
   10,11-dihydro-LTB4-CoA + O2 → 5(S),12(R)-dihydroxy-eicosa-2,8-trans-6,14-cis-tetraenoyl-CoA + H2O2  (peroxisome)
   Genes: ACOX3 or ACOX1
   Evidence: PMID 11368003, 9862787

148. MAR01273, EC 4.2.1.17
   5(S),12(R)-dihydroxy-eicosa-2,8-trans-6,14-cis-tetraenoyl-CoA + H2O → 3(S),5(S),12(R)-trihydroxy-eicosa-8-trans-6,14-cis-trienoyl-CoA  (peroxisome)
   Genes: HADHA and EHHADH and ECI1 and ECI2
   Evidence: PMID 11368003, 9862787

149. MAR01275, EC 1.1.1.35, 1.1.1.211
   3(S),5(S),12(R)-trihydroxy-eicosa-8-trans-6,14-cis-trienoyl-CoA + NAD+ → 3-oxo-5(S),12(R)-dihydroxy-eicosa-8-trans-6,14-cis-trienoyl-CoA + H+ + NADH  (peroxisome)
   Genes: ACAA1 and EHHADH and HSD17B4
   Evidence: PMID 11368003, 9862787

150. MAR01277, EC 2.3.1.16
   3-oxo-5(S),12(R)-dihydroxy-eicosa-8-trans-6,14-cis-trienoyl-CoA + CoA → 3(S),10(R)-OH-octadeca-6-trans-4,12-cis-trienoyl-CoA + acetyl-CoA  (peroxisome)
   Genes: ACAA1 and MYO5B
   Evidence: PMID 9862787, 11368003

151. MAR01279, EC 3.1.2.2
   3(S),10(R)-OH-octadeca-6-trans-4,12-cis-trienoyl-CoA + H2O → 3(S),10(R)-OH-octadeca-6-trans-4,12-cis-trienoate + CoA + H+  (peroxisome)
   Genes: ACOT7 or ACOT2 or BAAT or ACOT4 or ACOT1 or ACOT6
   Evidence: PMID 11673457

152. MAR01285
   10,11-dihydro-12-epi-LTB4 → 10,11-dihydro-LTB4  (cytosol)
   Evidence: PMID 9862787, 8244977 Closed in the default model.

153. MAR01287, EC 1.14.13.34
   H+ + leukotriene E4 + NADPH + O2 → 20-hydroxy-LTE4 + H2O + NADP+  (peroxisome)
   Evidence: PMID 12054595

154. MAR01288, EC 1.1.1.1
   20-hydroxy-LTE4 + NAD+ → 20-oxo-LTE4 + H+ + NADH  (peroxisome)
   Genes: ADHFE1 or ADH6 or ADH1A or ADH7 or ADH1B or ADH5 or ADH4 or ADH1C
   Evidence: PMID 12054595

155. MAR01289, EC 1.2.1.3
   20-oxo-LTE4 + H2O + NAD+ → 20-COOH-LTE4 + 2 H+ + NADH  (peroxisome)
   Genes: ALDH3A2 or ALDH2 or ALDH1B1 or ALDH9A1 or ALDH7A1
   Evidence: PMID 12054595

156. MAR01290, EC 6.2.1.3
   20-COOH-LTE4-CoA + AMP + PPi ⇌ 20-COOH-LTE4 + ATP + CoA  (peroxisome)
   Genes: ACSL4 or ACSBG1 or ACSL3 or ACSBG2 or SLC27A2 or ACSL1 or ACSL6 or ACSL5 or MEIKIN
   Evidence: PMID 9784915

157. MAR01291, EC 1.3.3.6
   20-COOH-LTE4-CoA + O2 → (18E)-20-oxo-20-CoA-LTE4 + H2O2  (peroxisome)
   Genes: ACOX3 or ACOX1
   Evidence: PMID 12054595

158. MAR01292, EC 4.2.1.17
   (18E)-20-oxo-20-CoA-LTE4 + H2O → 18(R)-hydroxy-20-oxo-20-CoA-LTE4  (peroxisome)
   Genes: HADHA and EHHADH and ECI1 and ECI2
   Evidence: PMID 12054595

159. MAR01293, EC 1.1.1.35, 1.1.1.211
   18(R)-hydroxy-20-oxo-20-CoA-LTE4 + NAD+ → 20-COOH-18-oxo-LTE4-CoA + H+ + NADH  (peroxisome)
   Genes: ACAA1 and EHHADH and HSD17B4
   Evidence: PMID 12054595, 12054595

160. MAR01294, EC 2.3.1.16
   20-COOH-18-oxo-LTE4-CoA + CoA → acetyl-CoA + omega-COOH-dinor-LTE4-CoA  (peroxisome)
   Genes: ACAA1 and MYO5B
   Evidence: PMID 12054595

161. MAR01295, EC 3.1.2.2
   18-COOH-LTE4 + CoA + H+ ⇌ H2O + omega-COOH-dinor-LTE4-CoA  (peroxisome)
   Genes: ACOT7 or ACOT2 or BAAT or ACOT4 or ACOT1 or ACOT6
   Evidence: PMID 11673457

162. MAR01296, EC 1.3.3.6
   O2 + omega-COOH-dinor-LTE4-CoA → 18-COOH-(16E)-dinor-LTE5-CoA + H2O2  (peroxisome)
   Genes: ACAA1 or ACOX3 or ACOX1 or ACOX2
   Evidence: PMID 12054595

163. MAR01297, EC 1.3.1.34
   18-COOH-(15E)-dinor-LTE4-CoA + NADP+ ⇌ 18-COOH-(16E)-dinor-LTE5-CoA + H+ + NADPH  (peroxisome)
   Genes: DECR1 or DECR2
   Evidence: PMID 12054595

164. MAR01298, EC 5.3.3.8
   16e-18-oxo-18-CoA-dinor-LTE4 ⇌ 18-COOH-(15E)-dinor-LTE4-CoA  (peroxisome)
   Genes: HADHA and EHHADH and ECI1 and ECI2
   Evidence: PMID 12054595

165. MAR01299, EC 4.2.1.17
   16e-18-oxo-18-CoA-dinor-LTE4 + H2O → 16(S)-hydroxy-18-oxo-18-CoA-LTE4  (peroxisome)
   Genes: HADHA and EHHADH and ECI1 and ECI2
   Evidence: PMID 12054595

166. MAR01300, EC 1.1.1.35, 1.1.1.211
   16(S)-hydroxy-18-oxo-18-CoA-LTE4 + NAD+ → 16,18-oxo-18-CoA-dinor-LTE4 + H+ + NADH  (peroxisome)
   Genes: ACAA1 and EHHADH and HSD17B4
   Evidence: PMID 12054595, 12054595

167. MAR01301, EC 2.3.1.16
   16e-18-oxo-18-CoA-dinor-LTE4 + CoA + H2O → acetyl-CoA + 5 H+ + omega-COOH-tetranor-LTE3-CoA  (peroxisome)
   Genes: ACAA1 and MYO5B

168. MAR01303, EC 1.3.3.6
   3 H+ + O2 + omega-COOH-tetranor-LTE3-CoA → (13E)-tetranor-16-oxo-16-CoA-LTE4 + H2O2  (peroxisome)
   Genes: ACOX3 or ACOX1

169. MAR01304, EC 3.1.2.2
   (13E)-tetranor-16-oxo-16-CoA-LTE4 + H2O → (13E)-tetranor-16-carboxy-LTE4 + CoA + H+  (peroxisome)
   Genes: ACOT7 or ACOT2 or BAAT or ACOT4 or ACOT1 or ACOT6
   Evidence: PMID 11673457

Subsystem: Leukotriene metabolism